Nicotinate and nicotinamide metabolism in Sulfolobus acidocaldarius N8
Subsystem of Path2Models BMID000000142097, a genome-scale metabolic model of Sulfolobus acidocaldarius N8. It holds 12 reactions and 8 genes.
The model assigns no subsystems; reactions are grouped by the KEGG pathway of their KEGG reaction, so a group may be only a fragment of its pathway. Arrows are two-way because the pipeline did not curate directions.

1. L-aspartate:oxygen oxidoreductase, EC 1.4.3.16
   H(+) + hydrogen peroxide + Iminoaspartate <=> dioxygen + L-aspartate(1-)  (intracellular)
   Genes: SACN8_RS02620 [SacN8_02685]

2. L-aspartate:NADP+ oxidoreductase (deaminating), EC 1.4.1.21
   H(+) + H(+) + Iminoaspartate + NADPH <=> L-aspartate(1-) + NADP(+)  (intracellular)
   Genes: SACN8_RS02620 [SacN8_02685]

3. L-aspartate:NAD+ oxidoreductase (deaminating), EC 1.4.1.21
   H(+) + H(+) + NADH(2-) + Iminoaspartate <=> L-aspartate(1-) + NAD(+)  (intracellular)
   Genes: SACN8_RS02620 [SacN8_02685]

4. deamido-NAD+:ammonia ligase (AMP-forming), EC 6.3.1.5, 6.3.5.1
   H(+) + diphosphate(3-) + AMP + NAD(+) <=> NH4(+) + ATP + deamido-NAD(2-)  (intracellular)
   Genes: SACN8_RS00040 [SacN8_00045]

5. ATP:nicotinamide-nucleotide adenylyltransferase, EC 2.7.7.1, 2.7.7.18
   H(+) + nicotinate beta-D-ribonucleotide + ATP <=> diphosphate(3-) + deamido-NAD(2-)  (intracellular)
   Genes: SACN8_RS01465 [SacN8_01470] or SACN8_RS03430 [SacN8_03475]

6. Deamido-NAD+:L-glutamine amido-ligase (AMP-forming), EC 6.3.1.5, 6.3.5.1
   H2O + ATP + deamido-NAD(2-) + L-glutamine zwitterion <=> H(+) + diphosphate(3-) + AMP + NAD(+) + L-glutamate  (intracellular)
   Genes: SACN8_RS00040 [SacN8_00045]

7. ATP:nicotinamide-nucleotide adenylyltransferase, EC 2.7.7.1, 2.7.7.18
   H(+) + ATP + beta-nicotinamide D-ribonucleotide <=> diphosphate(3-) + NAD(+)  (intracellular)
   Genes: SACN8_RS01465 [SacN8_01470] or SACN8_RS03430 [SacN8_03475]

8. ATP:NAD+ 2'-phosphotransferase, EC 2.7.1.23
   H(+) + NADP(+) + ADP <=> ATP + NAD(+)  (intracellular)
   Genes: SACN8_RS00125 [SacN8_00130]

9. NADPH:NAD+ oxidoreductase, EC 1.6.1.1, 1.6.1.2
   NADPH + NAD(+) <=> NADH(2-) + NADP(+)  (intracellular)
   Genes: SACN8_RS00125 [SacN8_00130]

10. Nicotinate-nucleotide:pyrophosphate phosphoribosyltransferase (carboxylating), EC 2.4.2.19
   2 H(+) + 5-phosphoribosyl diphosphate + quinolinate(2-) <=> diphosphate(3-) + CO(2) + nicotinate beta-D-ribonucleotide  (intracellular)
   Genes: nadC [SacN8_02675]

11. Nicotinate D-ribonucleotide:diphosphate phosphoribosyltransferase, EC 2.4.2.11
   H(+) + nicotinate + 5-phosphoribosyl diphosphate <=> diphosphate(3-) + nicotinate beta-D-ribonucleotide  (intracellular)
   Genes: SACN8_RS07020 [SacN8_07130]

12. glycerone phosphate:iminosuccinate alkyltransferase (cyclizing), EC 2.5.1.72
   Iminoaspartate + glycerone phosphate <=> 2 H2O + quinolinate(2-) + phosphate  (intracellular)
   Genes: nadA [SacN8_00110]